Lactobacillus reuteri strain KLR2001 (Tjmoutinho/Lactobacillus): Fatty acid biosynthesis
Organism: Limosilactobacillus reuteri
18 reactions and 4 genes.
The model file names no subsystems; reactions are grouped by the subsystem or pathway that their identifiers have in BiGG, VMH, KEGG or MetaCyc, so a group may be only a fragment of its pathway.

1. Dodecanoyl-[acyl-carrier protein]:malonyl-CoA C-acyltransferase(decarboxylating, oxoacyl- and enoyl-reducing), EC 1.3.1.9, 2.3.1.86
   NADH + 2 H+ + (2E)-Dodecenoyl-[acp] -> NAD + Dodecanoyl-ACP  (cytosol)
   Genes: 1598_._293_._peg_._1266

2. dodecanoyl-[acyl-carrier-protein]:malonyl-[acyl-carrier-protein] C-acyltransferase (decarboxylating), EC 2.3.1.179, 2.3.1.180, 2.3.1.41
   Dodecanoyl-ACP + Malonyl-acyl-carrierprotein- -> CO2 + 3-oxotetradecanoyl-acp + ACP  (cytosol)
   Genes: 1598_._293_._peg_._1272 and 1598_._293_._peg_._1276

3. [Acyl-carrier-protein] acetyltransferase
   CoA + H+ + hexadecanoyl-acp <-> Palmitoyl-CoA + ACP  (cytosol)
   Genes: 1598_._293_._peg_._1274

4. Malonyl-CoA:[acyl-carrier-protein] S-malonyltransferase, EC 2.3.1.39, 2.3.1.85, 2.3.1.86
   H+ + Malonyl-CoA + ACP <-> CoA + Malonyl-acyl-carrierprotein-  (cytosol)
   Genes: 1598_._293_._peg_._1274

5. butyryl-[acyl-carrier protein]:malonyl-[acyl-carrier-protein] C-acyltransferase (decarboxylating), EC 2.3.1.179, 2.3.1.180, 2.3.1.41
   Butyryl-ACP + Malonyl-acyl-carrierprotein- -> CO2 + 3-Oxohexanoyl-[acp] + ACP  (cytosol)
   Genes: 1598_._293_._peg_._1272 and 1598_._293_._peg_._1276

6. acetyl-CoA:[acyl-carrier-protein] S-acetyltransferase, EC 2.3.1.179, 2.3.1.180, 2.3.1.38
   Acetyl-CoA + ACP <-> CoA + Acetyl-ACP  (cytosol)
   Genes: 1598_._293_._peg_._1272 and 1598_._293_._peg_._1276

7. Acyl-[acyl-carrier-protein]:malonyl-[acyl-carrier-protein] C-acyltransferase (decarboxylating), EC 2.3.1.179, 2.3.1.180, 2.3.1.41
   Malonyl-acyl-carrierprotein- + Acetyl-ACP -> CO2 + Acetoacetyl-ACP + ACP  (cytosol)
   Genes: 1598_._293_._peg_._1272 and 1598_._293_._peg_._1276

8. hexanoyl-[acyl-carrier protein]:malonyl-[acyl-carrier-protein] C-acyltransferase (decarboxylating), EC 2.3.1.179, 2.3.1.180, 2.3.1.41
   H+ + Hexanoyl-ACP + Malonyl-acyl-carrierprotein- -> CO2 + 3-oxooctanoyl-acp + ACP  (cytosol)
   Genes: 1598_._293_._peg_._1272 and 1598_._293_._peg_._1276

9. Decanoyl-[acyl-carrier protein]:malonyl-[acyl-carrier-protein] C-acyltransferase (decarboxylating), EC 2.3.1.179, 2.3.1.180, 2.3.1.41
   Decanoyl-ACP + Malonyl-acyl-carrierprotein- -> CO2 + 3-oxododecanoyl-acp + ACP  (cytosol)
   Genes: 1598_._293_._peg_._1272 and 1598_._293_._peg_._1276

10. Tetradecanoyl-[acyl-carrier protein]:malonyl-[acyl-carrier-protein] C-acyltransferase (decarboxylating), EC 2.3.1.179, 2.3.1.180, 2.3.1.41
   Myristoyl-ACP + Malonyl-acyl-carrierprotein- -> CO2 + 3-oxohexadecanoyl-acp + ACP  (cytosol)
   Genes: 1598_._293_._peg_._1272 and 1598_._293_._peg_._1276

11. Octanoyl-[acyl-carrier protein]:malonyl-[acyl-carrier-protein] C-acyltransferase (decarboxylating), EC 2.3.1.179, 2.3.1.180, 2.3.1.41
   Octanoyl-ACP + Malonyl-acyl-carrierprotein- -> CO2 + 3-oxodecanoyl-acp + ACP  (cytosol)
   Genes: 1598_._293_._peg_._1272 and 1598_._293_._peg_._1276

12. Decanoyl-[acyl-carrier protein]:malonyl-CoA C-acyltransferase(decarboxylating, oxoacyl- and enoyl-reducing), EC 1.3.1.9, 2.3.1.86
   NADH + 2 H+ + (2E)-Decenoyl-[acp] -> NAD + Decanoyl-ACP  (cytosol)
   Genes: 1598_._293_._peg_._1266

13. Butyryl-[acyl-carrier protein]:malonyl-CoA C-acyltransferase(decarboxylating, oxoacyl- and enoyl-reducing), EC 1.3.1.9, 2.3.1.86
   NADH + 2 H+ + But-2-enoyl-[acyl-carrier protein] -> NAD + Butyryl-ACP  (cytosol)
   Genes: 1598_._293_._peg_._1266

14. rxn07579, EC 1.3.1.-, 1.3.1.9
   NADH + H+ + (2E)-Octadecenoyl-[acp] <-> NAD + Stearoyl-[acyl-carrier protein]  (cytosol)
   Genes: 1598_._293_._peg_._1266

15. Octanoyl-[acyl-carrier protein]:malonyl-CoA C-acyltransferase(decarboxylating, oxoacyl- and enoyl-reducing), EC 1.3.1.9, 2.3.1.86
   NADH + H+ + (2E)-Octenoyl-[acp] -> NAD + Octanoyl-ACP  (cytosol)
   Genes: 1598_._293_._peg_._1266

16. Hexadecanoyl-[acyl-carrier protein]:malonyl-CoA C-acyltransferase(decarboxylating, oxoacyl- and enoyl-reducing), EC 1.3.1.9, 2.3.1.86
   NADH + H+ + (2E)-Hexadecenoyl-[acp] -> NAD + hexadecanoyl-acp  (cytosol)
   Genes: 1598_._293_._peg_._1266

17. Tetradecanoyl-[acyl-carrier protein]:malonyl-CoA C-acyltransferase(decarboxylating, oxoacyl- and enoyl-reducing), EC 1.3.1.9, 2.3.1.86
   NADH + 2 H+ + (2E)-Tetradecenoyl-[acp] -> NAD + Myristoyl-ACP  (cytosol)
   Genes: 1598_._293_._peg_._1266

18. Hexanoyl-[acyl-carrier protein]:malonyl-CoA C-acyltransferase(decarboxylating, oxoacyl- and enoyl-reducing), EC 1.3.1.9, 2.3.1.86
   NADH + H+ + (2E)-Hexenoyl-[acp] -> NAD + Hexanoyl-ACP  (cytosol)
   Genes: 1598_._293_._peg_._1266

Genes: 1598_._293_._peg_._1272, 1598_._293_._peg_._1276, 1598_._293_._peg_._1266, 1598_._293_._peg_._1274